Shigella_0 (cgj-tang/MAMBO_MCMC_run): Isoquinoline alkaloid biosynthesis
Organism: Shigella flexneri 2002017
4 reactions and 2 genes.
The model file names no subsystems; reactions are grouped by the subsystem or pathway that their identifiers have in BiGG, VMH, KEGG or MetaCyc, so a group may be only a fragment of its pathway.

reaction | equation | compartment | EC | gene rule | PMID
rxn03208_c0: S-adenosyl-L-methionine:(S)-coclaurine-N-methyltransferase | S-Adenosyl-L-methionine + (S)-Coclaurine <-> S-Adenosyl-homocysteine + H+ + (S)-N-Methylcoclaurine | cytosol_0 | 2.1.1.115, 2.1.1.140 | fig|591020.3.peg.1913 | -
rxn02642_c0: (S)-Tetrahydrocolumbamine:oxigen oxidoreductase | 2 O2 + H+ + Isocorypalmine <-> 2 H2O2 + Columbamine | cytosol_0 | 1.3.3.8 | fig|591020.3.peg.1099 | -
rxn13952_c0: tetrahydropalmatine:oxygen oxidoreductase | 2 O2 + H+ + Tetrahydropalmatine <-> 2 H2O2 + Palmatine | cytosol_0 | 1.3.3.8 | fig|591020.3.peg.1099 | -
rxn02067_c0: (S)-Tetrahydroberberine:oxigen oxidoreductase | 2 O2 + H+ + (S)-Canadine <-> 2 H2O2 + Berberine | cytosol_0 | 1.3.3.8 | fig|591020.3.peg.1099 | -

Genes: fig|591020.3.peg.1913, fig|591020.3.peg.1099